One subsystem of AGORA2 Salmonella enterica subsp enterica serovar Enteritidis str 648901 39 2, a genome-scale metabolic model of Salmonella enterica subsp enterica serovar Enteritidis str 648901 39 2, version 2.01: 12 reactions and 13 genes.

1. D-2,3-Dikety 4-deoxy-epi-inisitol dehydratase, EC 3.7.1.22
   D-2,3-Diketo 4-deoxy-epi-inositol + H2O -> 5-Deoxy glucuronic acid + H+  (cytosol)
   Genes: SEEE1616_RS33025

2. 1-Phosphatidyl-1D-Myo-Inositol-3, 4-Bisphosphate 4-Phosphohydrolase, EC 3.1.3.66
   H2O + 1-phosphatidyl-1D-myo-inositol 3,4-bisphosphate(5-) -> 1-phosphatidyl-1D-myo-inositol 3-phosphate(3-) + phosphate  (cytosol)
   Genes: SEEE1616_RS45390

3. Phosphatidylinositol-3, 4, 5-Trisphosphate 3-Phosphatase, EC 3.1.3.67
   H2O + 1-phosphatidyl-1D-myo-inositol 3,4-bisphosphate(5-) -> 1-phosphatidyl-1D-myo-inositol 4-phosphate(3-) + phosphate  (cytosol)
   Genes: WP_000106848.1

4. ATP:1-phosphatidyl-1D-myo-inositol-4-phosphate 5-phosphotransferase
   ATP + 1-phosphatidyl-1D-myo-inositol 4-phosphate(3-) <-> ADP + H+ + phosphatidylinositol 4,5-bisphosphate  (cytosol)
   Genes: WP_000983569.1 or WP_000818621.1

5. Phosphatidylinositol-3,4,5-trisphosphate 3-phosphohydrolase
   H2O + 1-phosphatidyl-1D-myo-inositol 3,4,5-trisphosphate(7-) <-> phosphatidylinositol 4,5-bisphosphate + phosphate  (cytosol)
   Genes: WP_000948786.1

6. Inositol-1, 3-Bisphosphate 3-Phosphatase, EC 3.1.3.64
   H2O + 1D-myo-Inositol 1,3-bisphosphate -> 1D-myo-inositol 1-phosphate(2-) + phosphate  (cytosol)
   Genes: WP_000106848.1

7. Myo-Inositol 1-Phosphatase, EC 3.1.3.25
   H2O + 1D-myo-inositol 1-phosphate(2-) -> myo-inositol + phosphate  (cytosol)
   Genes: SEEE1616_RS27640

8. Inositol-1, 4, 5-Trisphosphate 3-Kinase
   ATP + 1D-myo-inositol 1,4,5-trisphosphate(6-) -> ADP + H+ + 1D-myo-inositol 1,3,4,5-tetrakisphosphate(8-)  (cytosol)
   Genes: WP_000561676.1 or SEEE1616_RS38360

9. Inositol-3, 4-Bisphosphate 4-Phosphatase, EC 3.1.3.66
   H2O + 1D-myo-Inositol 3,4-bisphosphate -> 1D-myo-inositol 3-phosphate(2-) + phosphate  (cytosol)
   Genes: SEEE1616_RS45390

10. Myo-Inositol 3-Phosphatase, EC 3.1.3.25
   H2O + 1D-myo-inositol 3-phosphate(2-) -> myo-inositol + phosphate  (cytosol)
   Genes: SEEE1616_RS27640

11. Myo-Inositol 4-Phosphatase, EC 3.1.3.25
   H2O + 1D-myo-inositol 4-phosphate(2-) -> myo-inositol + phosphate  (cytosol)
   Genes: SEEE1616_RS27640

12. myo-Inositol-hexakisphosphate 6-phosphohydrolase
   H2O + myo-inositol hexakisphosphate(12-) <-> myo-inositol 1,3,4,5,6-pentakisphosphate(10-) + phosphate  (cytosol)
   Genes: SEEE1616_RS37930 or SEEE1616_RS48620 or WP_001132983.1 or SEEE1616_RS41260

Subsystem: Inositol phosphate metabolism